Ruminiclostridium_6 (cgj-tang/MAMBO_MCMC_run): Arginine and proline metabolism
Organism: an organism or community that the file does not name
13 reactions and 11 genes.
The model file names no subsystems; reactions are grouped by the subsystem or pathway that their identifiers have in BiGG, VMH, KEGG or MetaCyc, so a group may be only a fragment of its pathway.

- L-Arginine + H+ ⇌ CO2 + Agmatine in the cytosol_0. L-Arginine carboxy-lyase (EC 4.1.1.19), encoded by kb|g.2148.peg.666.
- H2O + Agmatine ⇌ Urea + Putrescine in the cytosol_0. Agmatine amidinohydrolase (EC 3.5.3.11), encoded by kb|g.2148.peg.410.
- NAD + L-Proline ⇌ NADH + H+ + 1-Pyrroline-5-carboxylate in the cytosol_0. L-Proline:NAD+ 5-oxidoreductase (EC 1.5.1.2), encoded by kb|g.2148.peg.1233.
- NADP + L-Proline ⇌ NADPH + H+ + 1-Pyrroline-5-carboxylate in the cytosol_0. L-Proline:NADP+ 5-oxidoreductase (EC 1.5.1.2), encoded by kb|g.2148.peg.1233.
- 2-Oxoglutarate + N-Acetylornithine ⇌ L-Glutamate + 2-Acetamido-5-oxopentanoate in the cytosol_0. N2-Acetyl-L-ornithine:2-oxoglutarate aminotransferase (EC 2.6.1.11), encoded by kb|g.2148.peg.1999.
- ATP + L-Glutamate + H+ ⇌ ADP + L-Glutamyl 5-phosphate in the cytosol_0. ATP:L-glutamate 5-phosphotransferase (EC 2.7.2.11), encoded by (kb|g.2148.peg.466) or (kb|g.2148.peg.662).
- NADPH + L-Glutamyl 5-phosphate → NADP + Phosphate + L-Glutamate5-semialdehyde in the cytosol_0. L-Glutamate-5-semialdehyde:NADP+ 5-oxidoreductase (phosphorylationg) (EC 1.2.1.41), encoded by kb|g.2148.peg.550.
- L-Glutamate5-semialdehyde → H2O + H+ + 1-Pyrroline-5-carboxylate in the cytosol_0. L-glutamate 5-semialdehyde dehydratase (spontaneous), encoded by unknown gene.
- Acetyl-CoA + L-Glutamate → CoA + H+ + N-Acetyl-L-glutamate in the cytosol_0. Acetyl-CoA:L-glutamate N-acetyltransferase (EC 2.3.1.1), encoded by kb|g.2148.peg.1322.
- L-Glutamate + N-Acetylornithine ⇌ Ornithine + N-Acetyl-L-glutamate in the cytosol_0. N2-Acetyl-L-ornithine:L-glutamate N-acetyltransferase (EC 2.3.1.35), encoded by kb|g.2148.peg.1322.
- Ornithine + Carbamoylphosphate ⇌ Phosphate + 2 H+ + Citrulline in the cytosol_0. Carbamoyl-phosphate:L-ornithine carbamoyltransferase (EC 2.1.3.3), encoded by kb|g.2148.peg.1973.
- ATP + H+ + N-Acetyl-L-glutamate ⇌ ADP + n-acetylglutamyl-phosphate in the cytosol_0. ATP:N-acetyl-L-glutamate 5-phosphotransferase (EC 2.7.2.8), encoded by kb|g.2148.peg.1574.
- NADP + Phosphate + 2-Acetamido-5-oxopentanoate ⇌ NADPH + n-acetylglutamyl-phosphate in the cytosol_0. N-Acetyl-L-glutamate-5-semialdehyde:NADP+ 5-oxidoreductase (EC 1.2.1.38), encoded by kb|g.2148.peg.1061.